# Cardiolipin Biosynthesis CL(18:1(9Z)/18:1(9Z)/18:1(9Z)/18:3(9Z,12Z,15Z)) (SMP0084749, PW085767)

Organism: Caenorhabditis elegans
Category: Metabolic

## Description
Cardiolipin (CL) is an important component of the inner mitochondrial membrane where it constitutes about 20% of the total lipid composition. It is essential for the optimal function of numerous enzymes that are involved in mitochondrial energy metabolism (Wikipedia). Cardiolipin biosynthesis occurs mainly in the mitochondria, but there also exists an alternative synthesis route for CDP-diacylglycerol that takes place in the endoplasmic reticulum. This second route may supplement this pathway. All membrane-localized enzymes are coloured dark green in the image. First, dihydroxyacetone phosphate (or glycerone phosphate) from glycolysis is used by the cytosolic enzyme glycerol-3-phosphate dehydrogenase [NAD(+)] to synthesize sn-glycerol 3-phosphate. Second, the mitochondrial outer membrane enzyme glycerol-3-phosphate acyltransferase esterifies an acyl-group to the sn-1 position of sn-glycerol 3-phosphate to form 1-acyl-sn-glycerol 3-phosphate (lysophosphatidic acid or LPA). Third, the enzyme 1-acyl-sn-glycerol-3-phosphate acyltransferase converts LPA into phosphatidic acid (PA or 1,2-diacyl-sn-glycerol 3-phosphate) by esterifying an acyl-group to the sn-2 position of the glycerol backbone. PA is then transferred to the inner mitochondrial membrane to continue cardiolipin synthesis. Fourth, magnesium-dependent phosphatidate cytidylyltransferase catalyzes the conversion of PA into CDP-diacylglycerol. Fifth, CDP-diacylglycerol--glycerol-3-phosphate 3-phosphatidyltransferase synthesizes phosphatidylglycerophosphate (PGP). Sixth, phosphatidylglycerophosphatase and protein-tyrosine phosphatase dephosphorylates PGP to form phosphatidylglycerol (PG). Last, cardiolipin synthase catalyzes the synthesis of cardiolipin by transferring a phosphatidyl group from a second CDP-diacylglycerol to PG.

## Proteins
Probable glycerol-3-phosphate dehydrogenase 2 (gpdh-2, P34517); Probable cardiolipin synthase (CMP-forming) (crls-1, O01916); Uncharacterized protein (F13D11.3, Q19388); CDP-diacylglycerol--glycerol-3-phosphate 3-phosphatidyltransferase (pgs-1, Q9BL79); Phosphatidate cytidylyltransferase (cdgs-1, P53439); Putative 1-acyl-sn-glycerol-3-phosphate acyltransferase acl-1 (acl-1, Q93841); Probable glycerol-3-phosphate acyltransferase, mitochondrial (acl-6, Q22949)

## Metabolites
CDP-DG(18:1(9Z)/18:1(9Z)); CDP-DG(18:1(9Z)/18:3(9Z,12Z,15Z)); CL(18:1(9Z)/18:1(9Z)/18:1(9Z)/18:3(9Z,12Z,15Z)); Coenzyme A; Cytidine monophosphate; Cytidine triphosphate; Dihydroxyacetone phosphate; Glycerol 3-phosphate; Hydrogen Ion; LPA(18:1(9Z)/0:0); NAD; NADH; Oleoyl-CoA; PA(18:1(9Z)/18:1(9Z)); PG(18:1(9Z)/18:1(9Z)); PGP(18:1(9Z)/18:1(9Z)); Phosphate; Pyrophosphate; Water

## Reactions
1. NADH + Dihydroxyacetone phosphate + Hydrogen Ion => NAD + Glycerol 3-phosphate; catalysed by Glycerol-3-phosphate dehydrogenase [NAD(+)], cytoplasmic (gpdh-2)
2. Oleoyl-CoA + Glycerol 3-phosphate => Coenzyme A + LPA(18:1(9Z)/0:0); catalysed by Probable glycerol-3-phosphate acyltransferase, mitochondrial (acl-6)
3. LPA(18:1(9Z)/0:0) + Oleoyl-CoA => Coenzyme A + PA(18:1(9Z)/18:1(9Z)); catalysed by Putative 1-acyl-sn-glycerol-3-phosphate acyltransferase acl-1 (acl-1)
4. Transport: PA(18:1(9Z)/18:1(9Z)) [Mitochondrial Outer Membrane] => PA(18:1(9Z)/18:1(9Z)) [Mitochondrial Inner Membrane]
5. Cytidine triphosphate + PA(18:1(9Z)/18:1(9Z)) => CDP-DG(18:1(9Z)/18:1(9Z)) + Pyrophosphate; catalysed by Phosphatidate cytidylyltransferase (cdgs-1); EC 2.7.7.41
6. CDP-DG(18:1(9Z)/18:1(9Z)) + Glycerol 3-phosphate => Cytidine monophosphate + PGP(18:1(9Z)/18:1(9Z)); catalysed by CDP-diacylglycerol--glycerol-3-phosphate 3-phosphatidyltransferase (pgs-1); EC 2.7.8.5
7. Water + PGP(18:1(9Z)/18:1(9Z)) => PG(18:1(9Z)/18:1(9Z)) + Phosphate; catalysed by Uncharacterized protein (F13D11.3)
8. CDP-DG(18:1(9Z)/18:3(9Z,12Z,15Z)) + PG(18:1(9Z)/18:1(9Z)) => Cytidine monophosphate + CL(18:1(9Z)/18:1(9Z)/18:1(9Z)/18:3(9Z,12Z,15Z)); catalysed by Probable cardiolipin synthase (CMP-forming) (crls-1)

## Linked pathways
Glycolysis via Dihydroxyacetone phosphate